AGORA2 Escherichia coli P0305260 1: Propanoate metabolism
Organism: Escherichia coli P0305260 1
11 reactions and 13 genes.

reaction | equation | compartment | EC | gene rule | PMID
Acetoacetyl Coenzyme A:Acetate Coa-Transferase | Acetoacetate + ATP + CoA -> Acetoacetyl-CoA + AMP + Diphosphate | cytosol | 6.2.1.16 | unknown gene and ECP03052601_RS09045 | -
Methylmalonyl-CoA mutase | Succinyl-CoA <-> (R)-methylmalonyl-CoA(5-) | cytosol | 5.4.99.2 | ECP03052601_RS15030 | -
2-Oxobutanoate formate lyase | 2-Oxobutanoate + CoA -> Formate + Propanoyl-CoA | cytosol | 2.3.1.54 | (ECP03052601_RS04105 or ECP03052601_RS16115 or ECP03052601_RS20845) or ECP03052601_RS16115 | -
2-Methylcitrate Synthase | H2O + Oxaloacetate + Propanoyl-CoA -> 2-methylcitrate(3-) + CoA + H+ | cytosol | 2.3.3.5 | ECP03052601_RS01155 | -
2-methylcitrate dehydratase | 2-methylcitrate(3-) -> (Z)-but-2-ene-1,2,3-tricarboxylate + H2O | cytosol | 4.2.1.79 | ECP03052601_RS01160 | -
2-methylisocitrate dehydratase | (Z)-but-2-ene-1,2,3-tricarboxylate + H2O -> (2S,3R)-3-hydroxybutane-1,2,3-tricarboxylate | cytosol | 4.2.1.99 | - | -
methylisocitrate lyase | (2S,3R)-3-hydroxybutane-1,2,3-tricarboxylate <-> Pyruvate + Succinate | cytosol | 4.1.3.30 | ECP03052601_RS01150 | -
Phosphate acetyltransferase | phosphate + Propanoyl-CoA -> CoA + Propanoyl phosphate | cytosol | 2.3.1.8 | ECP03052601_RS12130 | -
Propionate kinase | ADP + Propanoyl phosphate <-> ATP + Propionate | cytosol | 2.7.2.1 | (ECP03052601_RS16120 or ECP03052601_RS12125) or ECP03052601_RS16120 | -
Acetate Coenzyme A Ligase (ADP-Forming) | ATP + CoA + Propionate -> ADP + phosphate + Propanoyl-CoA | cytosol | 6.2.1.13 | ECP03052601_RS01165 and ECP03052601_RS21545 | -
Acetyl Coenzyme A Synthase (Propionate) | ATP + CoA + Propionate -> AMP + Propanoyl-CoA + Diphosphate | cytosol | 6.2.1.17 | ECP03052601_RS01165 | -